Lactobacillus curvatus strain RI-193 (Tjmoutinho/Lactobacillus): genome-scale metabolic model of Latilactobacillus curvatus
File 28038.35.xml in the GitHub repository Tjmoutinho/Lactobacillus.

The model has 860 reactions, 916 metabolites and 438 genes. Metabolites by compartment: cytosol 825, extracellular 91.
The model file names no subsystems; reactions are grouped by the subsystem or pathway that their identifiers have in BiGG, VMH, KEGG or MetaCyc, so a group may be only a fragment of its pathway.

Subsystems (reactions, genes):
- Reactions with no subsystem: 228, 173
- Transport: 93, 66
- Exchange and demand reactions: 92, 0
- Purine metabolism: 49, 41
- Pyrimidine metabolism: 39, 41
- Glycolysis / Gluconeogenesis: 21, 28
- Porphyrin and chlorophyll metabolism: 16, 5
- Amino sugar and nucleotide sugar metabolism: 14, 14
- Pentose phosphate pathway: 13, 15
- Pantothenate and CoA biosynthesis: 11, 7
- Propanoate metabolism: 10, 14
- Terpenoid backbone biosynthesis: 10, 11
- Glycine, serine and threonine metabolism: 10, 11
- One carbon pool by folate: 10, 6
- Nicotinate and nicotinamide metabolism: 10, 8
- Glycerophospholipid metabolism: 9, 9
- Pyruvate metabolism: 9, 10
- Galactose metabolism: 8, 8
- Peptidoglycan biosynthesis: 7, 5
- Streptomycin biosynthesis: 7, 8
- Fructose and mannose metabolism: 7, 7
- Primary bile acid biosynthesis: 6, 2
- Thiamine metabolism: 6, 6
- Fatty acid elongation: 6, 1
- Anthocyanin biosynthesis: 6, 1
- Folate biosynthesis: 6, 2
- Starch and sucrose metabolism: 6, 5
- Pentose and glucuronate interconversions: 6, 8
- Ubiquinone and other terpenoid-quinone biosynthesis: 6, 0
- Cysteine and methionine metabolism: 5, 4
- Glyoxylate and dicarboxylate metabolism: 5, 5
- Glutathione metabolism: 4, 3
- Phenylalanine, tyrosine and tryptophan biosynthesis: 4, 4
- Arginine and proline metabolism: 4, 3
- Alanine, aspartate and glutamate metabolism: 4, 4
- Atrazine degradation: 4, 3
- Retinol metabolism: 4, 4
- Histidine metabolism: 4, 4
- Valine, leucine and isoleucine degradation: 4, 1
- Methane metabolism: 3, 4
- Riboflavin metabolism: 3, 2
- Lysine biosynthesis: 3, 0
- Drug metabolism - cytochrome P450: 3, 3
- Glycerolipid metabolism: 3, 5
- D-Glutamine and D-glutamate metabolism: 3, 2
- glycerol-3-phosphate to cytochrome bo oxidase electron transfer: 2, 1
- Vitamin B6 metabolism: 2, 1
- Ascorbate and aldarate metabolism: 2, 3
- Taurine and hypotaurine metabolism: 2, 5
- Inositol phosphate metabolism: 2, 1
- Fatty Acid Degradation: 2, 4
- Steroid biosynthesis: 2, 1
- Carbon fixation in photosynthetic organisms: 2, 2
- Ether lipid metabolism: 2, 1
- superpathway of chorismate metabolism: 2, 1
- Lysine degradation: 2, 1
- Chloroalkane and chloroalkene degradation: 2, 3
- Naphthalene degradation: 2, 3
- D-Alanine metabolism: 2, 2
- Carotenoid biosynthesis: 2, 2
- Benzoate degradation: 2, 1
- Drug metabolism - other enzymes: 2, 2
- Tyrosine metabolism: 2, 5
- Fatty acid biosynthesis: 2, 0
- Biosynthesis of siderophore group nonribosomal peptides: 1, 1
- (aminomethyl)phosphonate degradation: 1, 1
- beta-Alanine metabolism: 1, 1
- Phosphonate and phosphinate metabolism: 1, 1
- pyruvate fermentation to opines: 1, 1
- Phenylalanine metabolism: 1, 1
- fructan biosynthesis: 1, 1
- glycerol degradation I: 1, 3
- citrate lyase activation: 1, 1
- Sphingolipid metabolism: 1, 2
- Clavulanic acid biosynthesis: 1, 2
- Synthesis and degradation of ketone bodies: 1, 1
- Lipoic acid metabolism: 1, 1
- succinoglycan biosynthesis: 1, 1
- Selenocompound metabolism: 1, 1
- superoxide radicals degradation: 1, 1
- Flavone and flavonol biosynthesis: 1, 1
- Butanoate metabolism: 1, 1
- rubber biosynthesis: 1, 1
- Nitrogen metabolism: 1, 1
- sophoraflavanone G biosynthesis: 1, 1
- glycerol degradation V: 1, 4
- heterolactic fermentation: 1, 2
- ATP biosynthesis: 1, 5
- Lipopolysaccharide biosynthesis: 1, 1
- superpathway of methylglyoxal degradation: 1, 1
- aerobic respiration I (cytochrome c): 1, 3
- Cyanoamino acid metabolism: 1, 1
- ophiobolin F biosynthesis: 1, 2
- Metabolism of xenobiotics by cytochrome P450: 1, 3
- Glycosphingolipid biosynthesis - ganglio series: 1, 1
- C5-Branched dibasic acid metabolism: 1, 1
- sedoheptulose bisphosphate bypass: 1, 2
- pentose phosphate pathway (oxidative branch) I: 1, 1
- Monoterpenoid biosynthesis: 1, 1
- Xylene degradation: 1, 1
- superpathway of pentose and pentitol degradation: 1, 1
- enterobacterial common antigen biosynthesis: 1, 0
- poly(ribitol phosphate) wall teichoic acid biosynthesis I (B. subtilis): 1, 0
- glycine betaine biosynthesis IV (from glycine): 1, 0
- L-leucine degradation I: 1, 0

Biomass reaction GramPositiveBiomass auto biomass: 41.2914 ATP + 0.00793966 NAD + 0.00793966 NADP + 0.00793966 CoA + 0.00793966 FAD + 0.00793966 Pyridoxal phosphate + 0.00793966 S-Adenosyl-L-methionine + 0.261005 L-Glutamate + 0.00793966 Heme + 0.00793966 Mn2+ + 0.409331 Glycine + 0.00793966 Zn2+ + 0.267561 L-Alanine + 0.0424026 GTP + 0.323695 L-Lysine + 0.148326 L-Aspartate + 0.00793966 GSH + 0.00793966 Sulfate + 0.193398 L-Arginine + 0.0261242 CTP + 0.261005 L-Glutamine + 0.216753 L-Serine + 0.00793966 TPP + 0.00793966 Cu2+ + 0.113498 L-Methionine + 0.0282247 UTP + 0.00793966 Ca2+ + 0.0544956 L-Tryptophan + 0.176189 L-Phenylalanine + 41.257 H+ + 0.11104 L-Tyrosine + 0.056954 L-Cysteine + 0.00793966 Tetrahydrofolate + 0.00793966 Cl- + 0.34746 L-Leucine + 0.0155905 dATP + 0.00793966 Putrescine + 0.0819482 L-Histidine + 0.161028 L-Proline + 0.148326 L-Asparagine + 0.00793966 Co2+ + 0.307716 L-Valine + 0.186842 L-Threonine + 0.00793966 Calomide + 0.00793966 10-Formyltetrahydrofolate + 0.00793966 K+ + 0.00793966 Riboflavin + 0.0112851 dGTP + 0.00793966 Mg + 0.00793966 Spermidine + 0.270429 L-Isoleucine + 0.00793966 5-Methyltetrahydrofolate + 0.0112851 dCTP + 0.0155905 TTP + 0.00793966 Siroheme + 0.00180606 Bactoprenyl diphosphate + 0.00793966 Fe2+ + 0.00793966 fe3 + 0.00180606 tcam + 0.00793966 ACP + 0.00793966 2-Demethylmenaquinone 8 + 0.00793966 Menaquinone 8 + 0.00858713 phosphatidylethanolamine dioctadecanoyl + 0.00858713 Phosphatidylglycerol dioctadecanoyl + 0.00793966 Ubiquinone-8 + 0.00180606 Peptidoglycan polymer (n subunits) + 0.00180606 glycerol teichoic acid (n=45), linked, unsubstituted + 0.00180606 glycerol teichoic acid (n=45), linked, D-ala substituted + 0.00180606 glycerol teichoic acid (n=45), linked, glucose substituted + 0.00858713 Diisoheptadecanoylphosphatidylethanolamine + 0.00858713 Dianteisoheptadecanoylphosphatidylethanolamine + 0.00858713 Diisoheptadecanoylphosphatidylglycerol + 0.00858713 Dianteisoheptadecanoylphosphatidylglycerol + 0.00180606 Stearoyllipoteichoic acid (n=24), linked, unsubstituted + 0.00180606 Isoheptadecanoyllipoteichoic acid (n=24), linked, unsubstituted + 0.00180606 Anteisoheptadecanoyllipoteichoic acid (n=24), linked, unsubstituted + 0.00180606 Stearoyllipoteichoic acid (n=24), linked, glucose substituted + 0.00180606 Isoheptadecanoyllipoteichoic acid (n=24), linked, glucose substituted + 0.00180606 Anteisoheptadecanoyllipoteichoic acid (n=24), linked, glucose substituted + 0.00180606 Stearoyllipoteichoic acid (n=24), linked, N-acetyl-D-glucosamine + 0.00180606 Isoheptadecanoyllipoteichoic acid (n=24), linked, N-acetyl-D-glucosamine + 0.00180606 Anteisoheptadecanoyllipoteichoic acid (n=24), linked, N-acetyl-D-glucosamine + 0.00180606 Stearoyllipoteichoic acid (n=24), linked, D-alanine substituted + 0.00180606 Isoheptadecanoyllipoteichoic acid (n=24), linked, D-alanine substituted + 0.00180606 Anteisoheptadecanoyllipoteichoic acid (n=24), linked, D-alanine substituted + 0.00858713 Stearoylcardiolipin (B. subtilis) + 0.00858713 Isoheptadecanoylcardiolipin (B. subtilis) + 0.00858713 Anteisoheptadecanoylcardiolipin (B. subtilis) + Protein biosynthesis + DNA replication + RNA transcription => 45.354 H2O + 41.257 ADP + 41.2491 Phosphate + 0.184897 PPi + 0.00793966 Dimethylbenzimidazole + 0.00793966 Cobinamide + Biomass + 0.00793966 apo-ACP + 0.00722423 Peptidoglycan polymer (n-1 subunits)